AGORA2 Peptoniphilus lacrimalis DSM 7455: Thiamine metabolism
Organism: Peptoniphilus lacrimalis DSM 7455
4 reactions and 5 genes.
Reactions are grouped by the subsystem they have in other AGORA2 strains.

reaction | equation | compartment | EC | gene rule | PMID
tRNA uracil 4-sulfurtransferase | Adenylyl-[ThiS protein] + S-sulfanylcysteine-[IscS protein] + NADPH <=> AMP + HS-[IscS protein] + NADP+ + Thiocarboxy-[ThiS protein] | cytoplasm | - | 1122949.3.771_21.peg | -
thiazole phosphate synthesis | ATP + L-cysteine + 1-deoxy-D-xylulose 5-phosphate + L-tyrosine => 4-Hydroxy-benzyl alcohol + 4-Methyl-5-(2-phosphoethyl)-thiazole + L-alanine + AMP + CO2 + H2O + H+ + Diphosphate | cytoplasm | - | unknown genes and (g.29655.CDS.604 or g.29655.CDS.440) and unknown genes | -
Thiamin Pyrophosphokinase (Ec 2.7.6.2) | ATP + Thiamin => AMP + H+ + Thiamine diphosphate | cytoplasm | 2.7.6.2 | g.29655.CDS.1383 | -
thiamine-phosphate kinase | ATP + Thiamin monophosphate => ADP + Thiamine diphosphate | cytoplasm | 2.7.4.16 | g.29655.CDS.777 | -

Genes: 1122949.3.771_21.peg, g.29655.CDS.604, g.29655.CDS.440, g.29655.CDS.1383, g.29655.CDS.777